One subsystem of EMBL GEMs Campylobacter jejuni isolate W1, a genome-scale metabolic model of Campylobacter jejuni isolate W1: 19 reactions and 20 genes.
The model file names no subsystems; reactions are grouped by the subsystem or pathway that their identifiers have in BiGG, VMH, KEGG or MetaCyc, so a group may be only a fragment of its pathway.

1. 3-deoxy-D-arabino-heptulosonate 7-phosphate synthetase, EC 2.5.1.54
   D-Erythrose 4-phosphate + H2O + Phosphoenolpyruvate → 2-Dehydro-3-deoxy-D-arabino-heptonate 7-phosphate + Phosphate  (cytosol)
   Genes: WP_087723823.1

2. 3-dehydroquinate synthase, EC 4.2.3.4
   2-Dehydro-3-deoxy-D-arabino-heptonate 7-phosphate → 3-Dehydroquinate + Phosphate  (cytosol)
   Genes: WP_087724382.1

3. 3-dehydroquinate dehydratase, irreversible, EC 4.2.1.10
   3-Dehydroquinate → 3-Dehydroshikimate + H2O  (cytosol)
   Genes: WP_087723403.1

4. Shikimate dehydrogenase, EC 1.1.1.282
   3-Dehydroshikimate + H+ + NADPH ⇌ NADP+ + Shikimate  (cytosol)
   Genes: WP_087723502.1

5. Shikimate kinase, EC 2.7.1.71
   ATP + Shikimate → ADP + H+ + Shikimate 5-phosphate  (cytosol)
   Genes: WP_087723537.1

6. 3-phosphoshikimate 1-carboxyvinyltransferase, EC 2.5.1.19
   Phosphoenolpyruvate + Shikimate 5-phosphate ⇌ 5-O-(1-Carboxyvinyl)-3-phosphoshikimate + Phosphate  (cytosol)
   Genes: WP_087724746.1

7. Chorismate synthase, EC 4.2.3.5
   5-O-(1-Carboxyvinyl)-3-phosphoshikimate → Chorismate + Phosphate  (cytosol)
   Genes: WP_087725701.1

8. Anthranilate synthase, EC 4.1.3.27
   Chorismate + L-Glutamine → Anthranilate + L-Glutamate + H+ + Pyruvate  (cytosol)
   Genes: WP_087724016.1 or WP_087724018.1 or (WP_087723657.1 and WP_087724018.1)

9. Anthranilate phosphoribosyltransferase, EC 2.4.2.18
   Anthranilate + 5-Phospho-alpha-D-ribose 1-diphosphate → Diphosphate + N-(5-Phospho-D-ribosyl)anthranilate  (cytosol)
   Genes: WP_087724016.1 or WP_087724018.1

10. Phosphoribosylanthranilate isomerase (irreversible), EC 5.3.1.24
   N-(5-Phospho-D-ribosyl)anthranilate → 1-(2-Carboxyphenylamino)-1-deoxy-D-ribulose 5-phosphate  (cytosol)
   Genes: WP_087724014.1

11. Indole-3-glycerol-phosphate synthase, EC 4.1.1.48
   1-(2-Carboxyphenylamino)-1-deoxy-D-ribulose 5-phosphate + H+ → C'-(3-Indolyl)-glycerol 3-phosphate + CO2 + H2O  (cytosol)
   Genes: WP_087724014.1 or WP_087725301.1

12. Tryptophan synthase (indoleglycerol phosphate), EC 4.2.1.20
   C'-(3-Indolyl)-glycerol 3-phosphate + L-Serine → Glyceraldehyde 3-phosphate + H2O + L-Tryptophan  (cytosol)
   Genes: WP_087724010.1 and WP_087724012.1

13. Tryptophan synthase (indoleglycerol phosphate), EC 4.2.1.20
   C'-(3-Indolyl)-glycerol 3-phosphate → Glyceraldehyde 3-phosphate + Indole  (cytosol)
   Genes: WP_087724010.1

14. Tryptophan synthase (indole), EC 4.2.1.20
   Indole + L-Serine → H2O + L-Tryptophan  (cytosol)
   Genes: WP_087724012.1

15. Phenylalanine transaminase, EC 2.6.1.9
   2-Oxoglutarate + L-Phenylalanine ⇌ L-Glutamate + Phenylpyruvate  (cytosol)
   Genes: WP_087722953.1 or WP_087723058.1 or WP_087724119.1 or WP_087724495.1

16. Tyrosine transaminase, EC 2.6.1.1, 2.6.1.5, 2.6.1.57
   2-Oxoglutarate + L-Tyrosine ⇌ 3-(4-Hydroxyphenyl)pyruvate + L-Glutamate  (cytosol)
   Genes: WP_087723058.1 or WP_087724119.1 or WP_087724495.1

17. Chorismate mutase, EC 5.4.99.5
   Chorismate → Prephenate  (cytosol)
   Genes: WP_087723056.1

18. Prephenate dehydrogenase, EC 1.3.1.12
   NAD+ + Prephenate → 3-(4-Hydroxyphenyl)pyruvate + CO2 + NADH  (cytosol)
   Genes: WP_087723359.1

19. Prephenate dehydratase, EC 4.2.1.91
   H+ + Prephenate → CO2 + H2O + Phenylpyruvate  (cytosol)
   Genes: WP_087723056.1

Subsystem: Tyrosine, Tryptophan, and Phenylalanine Metabolism